NT5005 (franciscozorrilla/melanie_screen_GEMs): Pyruvate metabolism
Organism: an organism or community that the file does not name
8 reactions and 10 genes.
The model file names no subsystems; reactions are grouped by the subsystem or pathway that their identifiers have in BiGG, VMH, KEGG or MetaCyc, so a group may be only a fragment of its pathway.

reaction | equation | compartment | EC | gene rule | PMID
Acetate kinase | Acetate + ATP ⇌ Acetyl phosphate + ADP | cytosol | 2.7.2.15 | NZ_CP022413_2_1597 | -
Lactate racemase | L-Lactate ⇌ D-Lactate | cytosol | 5.1.2.1 | NZ_CP022413_2_843 | -
D-lactate dehydrogenase | D-Lactate + Nicotinamide adenine dinucleotide ⇌ H+ + Nicotinamide adenine dinucleotide - reduced + Pyruvate | cytosol | 1.1.1.28 | NZ_CP022413_2_1677 | -
Pyruvate formate lyase | Coenzyme A + Pyruvate → Acetyl-CoA + Formate | cytosol | 2.3.1.54 | NZ_CP022413_2_972 or NZ_CP022413_2_974 | -
Pyruvate flavodoxin oxidoreductase | Coenzyme A + H+ + Pyruvate + Flavodoxin (oxidized) - obsolete → Acetyl-CoA + CO2 + Flavodoxin (reduced) - obsolete | cytosol | 1.2.7.-, 1.2.7.1 | NZ_CP022413_2_2533 | -
Pyruvate synthase | Coenzyme A + 2 Flavodoxin semi oxidized + Pyruvate → Acetyl-CoA + CO2 + 2 Flavodoxin reduced + H+ | cytosol | - | - | -
Sodium transport out via ABC system | ATP [cytosol] + H2O [cytosol] + Sodium [cytosol] → ADP [cytosol] + H+ [cytosol] + Phosphate [cytosol] + Sodium [extracellular space] | several | 3.6.3.15, 3.6.3.7 | NZ_CP022413_2_2572 | -
Oxaloacetate decarboxylase | H+ + Oxaloacetate → CO2 + Pyruvate | cytosol | 4.1.1.3 | NZ_CP022413_2_1035 or NZ_CP022413_2_1249 or (NZ_CP022413_2_1248 and NZ_CP022413_2_1249) | -

Genes: NZ_CP022413_2_1597, NZ_CP022413_2_843, NZ_CP022413_2_1677, NZ_CP022413_2_2572, NZ_CP022413_2_1035, NZ_CP022413_2_1249, NZ_CP022413_2_1248, NZ_CP022413_2_972, NZ_CP022413_2_974, NZ_CP022413_2_2533